AGORA2 Staphylococcus aureus M1275: Beta-alanine metabolism
Organism: Staphylococcus aureus M1275
4 reactions and 3 genes.

reaction | equation | compartment | EC | gene rule | PMID
ABUTD: Aminobutyraldehyde Dehydrogenase | 4-Aminobutanal + H2O + NAD+ => 4-Aminobutanoate + 2 H+ + NADH | cytosol | 1.2.1.-, 1.2.1.19, 1.2.1.3 | WWI_RS13580 or WWI_RS14475 | -
ABUTR: 4-Aminobutyraldehyde:nad[c]+ oxidoreductase | 4-Aminobutanal + H2O + NADP+ <=> 4-Aminobutanoate + 2 H+ + NADPH | cytosol | 1.2.1.3 | WWI_RS14475 or WWI_RS13580 | -
ASP1DC: Aspartate 1-Decarboxylase | L-aspartate + H+ => beta-alanine + CO2 | cytosol | 4.1.1.11, 4.1.1.15 | 1169272.3.2523.peg | -
BAMPPALDOX: Beta-Aminopropion Aldehyde:NAD+ Oxidoreductase | beta-Aminopropion aldehyde + H2O + NAD+ => beta-alanine + 2 H+ + NADH | cytosol | - | WWI_RS13580 or WWI_RS14475 | -